One subsystem of Pseudomonas_fluorescens_SBW25_SEED_model (auz107/DS_Lab), a genome-scale metabolic model of Pseudomonas fluorescens: 12 reactions and 12 genes.
The model file names no subsystems; reactions are grouped by the subsystem or pathway that their identifiers have in BiGG, VMH, KEGG or MetaCyc, so a group may be only a fragment of its pathway.

reaction | equation | compartment | EC | gene rule | PMID
GTP 7,8-8,9-dihydrolase | H2O + GTP -> Formamidopyrimidine nucleoside triphosphate | cytosol_0 | 3.5.4.16 | (kb|g.392.peg.4969 or kb|g.392.peg.3104) or kb|g.392.peg.5339 | -
Formamidopyrimidine nucleoside triphosphate 7,8-8,9-dihydrolase | H2O + Formamidopyrimidine nucleoside triphosphate <-> H+ + 2,5-Diaminopyrimidine nucleoside triphosphate + Formate | cytosol_0 | 3.5.4.16 | (kb|g.392.peg.4969 or kb|g.392.peg.3104) or kb|g.392.peg.5339 | -
GTP 7,8-8,9-dihydrolase | 2,5-Diaminopyrimidine nucleoside triphosphate <-> 2,5-Diamino-6-(5'-triphosphoryl-3',4'-trihydroxy-2'-oxopentyl)- amino-4-oxopyrimidine | cytosol_0 | 6.-.-.- | (kb|g.392.peg.4969 or kb|g.392.peg.3104) or kb|g.392.peg.5339 | -
2-Amino-4-hydroxy-6-(erythro-1,2,3-trihydroxypropyl) | 2,5-Diamino-6-(5'-triphosphoryl-3',4'-trihydroxy-2'-oxopentyl)- amino-4-oxopyrimidine -> H2O + 7,8-Dihydroneopterin 3'-triphosphate | cytosol_0 | 3.5.4.16 | (kb|g.392.peg.4969 or kb|g.392.peg.3104) or kb|g.392.peg.5339 | -
2-Amino-4-hydroxy-6-(D-erythro-1,2,3-trihydroxypropyl)-7,8- | Dihydroneopterin <-> 6-hydroxymethyl dihydropterin + Glycolaldehyde | cytosol_0 | 4.1.2.25 | kb|g.392.peg.5362 | -
2-Amino-4-hydroxy-6-hydroxymethyl-7,8-dihydropteridine:4- | 6-hydroxymethyl dihydropterin + ABEE <-> Dihydropteroate + H2O | cytosol_0 | 2.5.1.15 | kb|g.392.peg.4944 | -
7,8-dihydropteroate:L-glutamate ligase (ADP-forming) | Dihydropteroate + ATP + L-Glutamate -> H+ + Dihydrofolate + Phosphate + ADP | cytosol_0 | 6.3.2.17 | kb|g.392.peg.3981 and kb|g.392.peg.3981 | -
ATP:2-amino-4-hydroxy-6-hydroxymethyl-7,8-dihydropteridine | 6-hydroxymethyl dihydropterin + ATP <-> AMP + 2-Amino-4-hydroxy-6-hydroxymethyl-7-8-dihydropteridinediphosphate | cytosol_0 | 2.7.6.3 | kb|g.392.peg.5841 or kb|g.392.peg.4492 | -
2-Amino-4-hydroxy-6-hydroxymethyl-7,8-dihydropteridine- | 2-Amino-4-hydroxy-6-hydroxymethyl-7-8-dihydropteridinediphosphate + ABEE -> Dihydropteroate + PPi | cytosol_0 | 2.5.1.15 | kb|g.392.peg.4944 | -
chorismate:L-glutamine aminotransferase | L-Glutamine + Chorismate <-> ADC + L-Glutamate | cytosol_0 | 2.6.1.85 | kb|g.392.peg.4379 or kb|g.392.peg.5368 or (kb|g.392.peg.5368 or kb|g.392.peg.768) | -
Tetrahydrofolate:L-glutamate gamma-ligase (ADP-forming) | ATP + Tetrahydrofolate + L-Glutamate -> H+ + Phosphate + THF-L-glutamate + ADP | cytosol_0 | 6.3.2.17 | kb|g.392.peg.3981 and kb|g.392.peg.3981 | -
4-amino-4-deoxychorismate pyruvate-lyase | ADC -> H+ + Pyruvate + ABEE | cytosol_0 | 4.1.3.38 | kb|g.392.peg.4147 | -

Subsystem: Folate biosynthesis